iPfu, Genome-scale metabolic model of Pyrococcus furiosus Strain DSM 3638 (zhanglab/GEM-iPfu): "Glycan degradation, Chitin degradation I (archaea)"
Organism: an organism or community that the file does not name
6 reactions and 4 genes.

reaction | equation | compartment | EC | gene rule | PMID
Chitinase (ChiA) | 3 H2O + Chitin(n=4) → 4 N-Acetyl-D-glucosamine (GlcNAc) | cytosol | 3.2.1.14 | PF1233 | 15136574
N-Acetyl-D-glucosamine amidohydrolase | H2O + N-Acetyl-D-glucosamine (GlcNAc) ⇌ Acetate + D-Glucosamine | cytosol | 3.5.1.33 | PF0354 | 15136574
N,N-diacetylchitobiose acetylhydrolase | H2O + Chitobiose ⇌ Acetate + N-Acetyl-beta-D-glucosaminyl-(1->4)-D-glucosamine | cytosol | 3.5.1.105 | PF0354 | 15136574
Exo-beta-D-glucosaminidase (GlmA) | H2O + N-Acetyl-beta-D-glucosaminyl-(1->4)-D-glucosamine ⇌ N-Acetyl-D-glucosamine (GlcNAc) + D-Glucosamine | cytosol | - | PF0363 | 15136574
ADP-dependent glucosamine kinase (GLK) | ADP + D-Glucosamine → AMP + D-Glucosamine 6-phosphate | cytosol | 2.7.1.147 | PF0312 | 12921536, 11856730, 15136574
Glycanohydrolase (ChiA) | H2O + Chitin(n=4) → 2 Chitobiose | cytosol | 3.2.1.14 | PF1233 | 15136574